akk_GCF_023516715.1 (Zhangjyfree/fast-mic-manuscript): L-threonine degradation III (to methylglyoxal)
Organism: an organism or community that the file does not name
5 reactions and 3 genes.

- NAD + L-Threonine → H+ + NADH + L-2-Amino-acetoacetate in the cytosol. L-Threonine:NAD+ oxidoreductase (EC 1.1.1.103), encoded by NZ_JAMGSI010000003_1_28. KEGG R01465; MetaNetX MNXR103402.
- H2O + O2 + Tyramine → H2O2 + NH3 + 4-Hydroxyphenylacetaldehyde in the cytosol. Tyramine:oxygen oxidoreductase(deaminating)(flavin-containing) (EC 1.4.3.4), encoded by NZ_JAMGSI010000001_1_284 or NZ_JAMGSI010000002_1_552. KEGG R02382; MetaNetX MNXR104996.
- H2O + O2 + Aminoacetone → H2O2 + NH3 + 2-Oxopropanal in the cytosol. Aminoacetone:oxygen oxidoreductase(deaminating)(flavin-containing) (EC 1.4.3.4), encoded by NZ_JAMGSI010000001_1_284 or NZ_JAMGSI010000002_1_552. KEGG R02529; MetaNetX MNXR95149.
- H2O + O2 + Phenethylamine → H2O2 + NH3 + alpha-Tolualdehyde in the cytosol. Phenethylamine:oxygen oxidoreductase (deaminating) (EC 1.4.3.4), encoded by NZ_JAMGSI010000001_1_284 or NZ_JAMGSI010000002_1_552. KEGG R02613; MetaNetX MNXR102461.
- H2O + O2 + Dopamine → H2O2 + NH3 + Protocatechuatealdehyde in the cytosol. 4-(2-Aminoethyl)-1,2-benzenediol:oxygen oxidoreductase(deaminating)(flavin-containing) (EC 1.4.3.4), encoded by NZ_JAMGSI010000001_1_284 or NZ_JAMGSI010000002_1_552. KEGG R04300; MetaNetX MNXR94989.